One subsystem of AGORA2 Bacteroides vulgatus ERR2230091, a genome-scale metabolic model of Bacteroides vulgatus ERR2230091, version 2.01: 5 reactions and 6 genes.

1. 8-amino-7-oxononanoate synthase, EC 2.3.1.47
   L-alanine + proton + Pimeloyl-CoA ⇌ 8-Amino-7-oxononanoate + Carbon dioxide + Coenzyme A  (cytosol)
   Genes: ERR2230091.contigs.RAST.CDS.2958
   MetaNetX MNXR733

2. adenosylmethionine-8-amino-7-oxononanoate transaminase, EC 2.6.1.62
   8-Amino-7-oxononanoate + S-Adenosyl-L-methionine ⇌ S-Adenosyl-4-methylthio-2-oxobutanoate + 7,8-Diaminononanoate  (cytosol)
   Genes: ERR2230091.contigs.RAST.CDS.2957
   MetaNetX MNXR700

3. dethiobiotin synthase, EC 6.3.3.3
   ATP + Carbon dioxide + 7,8-Diaminononanoate → ADP + Dethiobiotin + 3 proton + hydrogenphosphate  (cytosol)
   Genes: ERR2230091.contigs.RAST.CDS.2961
   MetaNetX MNXR1455

4. Biotin synthase, EC 2.8.1.6
   S-Adenosyl-L-methionine + Dethiobiotin + Sulfur → Biotin + 5-Deoxyadenosine + proton + L-methionine  (cytosol)
   Genes: ERR2230091.contigs.RAST.CDS.2956
   MetaNetX MNXR81823

5. biotin-carboxyl-carrier-protein:carbon-dioxide ligase (ADP-forming)
   Holocarboxylase (biotin covalent bound to Lys residue of apoC) + ATP + Bicarbonate → ADP + Carboxybiotin-carboxyl-carrier protein + proton + hydrogenphosphate  (cytosol)
   Genes: ERR2230091.contigs.RAST.CDS.2749 and unknown genes and ERR2230091.contigs.RAST.CDS.2750

Genes: ERR2230091.contigs.RAST.CDS.2957, ERR2230091.contigs.RAST.CDS.2958, ERR2230091.contigs.RAST.CDS.2749, ERR2230091.contigs.RAST.CDS.2750, ERR2230091.contigs.RAST.CDS.2956, ERR2230091.contigs.RAST.CDS.2961

Subsystem: Biotin metabolism